beta-Alanine metabolism - Rhizobium sp. SL42
KEGG pathway rhiu00410
Organism: Rhizobium sp. SL42 (Prokaryotes > Bacteria > Alphaproteobacteria > Rhizobium)
Derived from the reference map by orthology, which does not show that the pathway is active here.
Only part of this genome's gene assignments is listed here.
Class: Metabolism > Metabolism of other amino acids

Reactions:
* Propanoyl-CoA <=> Propenoyl-CoA. Electron-transferring flavoprotein + Propanoyl-CoA <=> Reduced electron-transferring flavoprotein + Propenoyl-CoA (R04432, EC 1.3.8.1). Catalysed by butyryl-CoA dehydrogenase: IM739_22205.
* 5,6-Dihydrouracil <=> Uracil. 5,6-Dihydrouracil + NAD+ <=> Uracil + NADH + H+ (R00977, EC 1.3.1.1). Catalysed by dihydropyrimidine dehydrogenase (NAD+) subunit PreA: preA (IM739_16505).
